Cardiolipin Biosynthesis CL(i-12:0/a-25:0/i-12:0/i-22:0) (SMP0050861, PW051769)

Organism: Homo sapiens
Category: Metabolite Pathway / Disease

Description:
Cardiolipin (CL) is an important component of the inner mitochondrial membrane where it constitutes about 20% of the total lipid composition. It is essential for the optimal function of numerous enzymes that are involved in mitochondrial energy metabolism. (Wikipedia) Cardiolipin biosynthesis occurs mainly in the mitochondria, but there also exists an alternative synthesis route for CDP-diacylglycerol that takes place in the endoplasmic reticulum. This second route may supplement this pathway. All membrane-localized enzymes are coloured dark green in the image. First, dihydroxyacetone phosphate (or glycerone phosphate) from glycolysis is used by the cytosolic enzyme glycerol-3-phosphate dehydrogenase [NAD(+)] to synthesize sn-glycerol 3-phosphate. Second, the mitochondrial outer membrane enzyme glycerol-3-phosphate acyltransferase esterifies an acyl-group to the sn-1 position of sn-glycerol 3-phosphate to form 1-acyl-sn-glycerol 3-phosphate (lysophosphatidic acid or LPA). Third, the enzyme 1-acyl-sn-glycerol-3-phosphate acyltransferase converts LPA into phosphatidic acid (PA or 1,2-diacyl-sn-glycerol 3-phosphate) by esterifying an acyl-group to the sn-2 position of the glycerol backbone. PA is then transferred to the inner mitochondrial membrane to continue cardiolipin synthesis. Fourth, magnesium-dependent phosphatidate cytidylyltransferase catalyzes the conversion of PA into CDP-diacylglycerol. Fifth, CDP-diacylglycerol--glycerol-3-phosphate 3-phosphatidyltransferase synthesizes phosphatidylglycerophosphate (PGP). Sixth, phosphatidylglycerophosphatase and protein-tyrosine phosphatase dephosphorylates PGP to form phosphatidylglycerol (PG). Last, cardiolipin synthase catalyzes the synthesis of cardiolipin by transferring a phosphatidyl group from a second CDP-diacylglycerol to PG. It requires a divalent metal cation cofactor. Newly synthesized cardiolipins undergo remodeling, a process carried out by the enzyme tafazzin. A mutated tafazzin gene disrupts this post-synthetic remodeling and causes Barth syndrome (BTHS), an X-linked human disease (PMID: 16973164). BTHS patients seem to lack acyl specificity and consequently, many potential cardiolipin species can exist (PMID: 16226238).

Proteins:
Phosphatidate cytidylyltransferase 2 (CDS2, O95674); Cardiolipin synthase (CRLS1, Q9UJA2); CDP-diacylglycerol--glycerol-3-phosphate 3-phosphatidyltransferase, mitochondrial (PGS1, Q32NB8); Glycerol-3-phosphate acyltransferase 1, mitochondrial (GPAM, Q9HCL2); Glycerol-3-phosphate dehydrogenase [NAD(+)], cytoplasmic (GPD1, P21695); Phosphatidylglycerophosphatase and protein-tyrosine phosphatase 1 (PTPMT1, Q8WUK0); 1-acyl-sn-glycerol-3-phosphate acyltransferase epsilon (AGPAT5, Q9NUQ2)

Metabolites:
Anteisopentacosanoyl-CoA; CDP-DG(i-12:0/a-25:0); CDP-DG(i-12:0/i-22:0); CL(i-12:0/a-25:0/i-12:0/i-22:0); Coenzyme A; Cytidine monophosphate; Cytidine triphosphate; Dihydroxyacetone phosphate; Glycerol 3-phosphate; Hydrogen Ion; Isododecanoyl-CoA; LPA(i-12:0/0:0); NAD; NADH; PA(i-12:0/a-25:0); PG(i-12:0/a-25:0); PGP(i-12:0/a-25:0); Phosphate; Pyrophosphate; Water

Reactions and transport:
1. NADH + Dihydroxyacetone phosphate + Hydrogen Ion => NAD + Glycerol 3-phosphate; catalysed by Glycerol-3-phosphate dehydrogenase [NAD(+)], cytoplasmic (GPD1)
2. Isododecanoyl-CoA + Glycerol 3-phosphate => Coenzyme A + LPA(i-12:0/0:0); catalysed by Glycerol-3-phosphate acyltransferase 1, mitochondrial (GPAM)
3. LPA(i-12:0/0:0) + Anteisopentacosanoyl-CoA => Coenzyme A + PA(i-12:0/a-25:0); catalysed by 1-acyl-sn-glycerol-3-phosphate acyltransferase epsilon (AGPAT5)
4. PA(i-12:0/a-25:0) + Cytidine triphosphate => CDP-DG(i-12:0/a-25:0) + Pyrophosphate; catalysed by Phosphatidate cytidylyltransferase 2 (CDS2); EC 2.7.7.41
5. CDP-DG(i-12:0/a-25:0) + Glycerol 3-phosphate => Cytidine monophosphate + PGP(i-12:0/a-25:0); catalysed by CDP-diacylglycerol--glycerol-3-phosphate 3-phosphatidyltransferase, mitochondrial (PGS1); EC 2.7.8.5
6. Water + PGP(i-12:0/a-25:0) => PG(i-12:0/a-25:0) + Phosphate; catalysed by Phosphatidylglycerophosphatase and protein-tyrosine phosphatase 1 (PTPMT1)
7. PG(i-12:0/a-25:0) + CDP-DG(i-12:0/i-22:0) => Cytidine monophosphate + CL(i-12:0/a-25:0/i-12:0/i-22:0); catalysed by Cardiolipin synthase (CRLS1)

Linked pathways:
Glycolysis via Dihydroxyacetone phosphate

References:
PMID 16678169, PMID 21173190, PMID 22409430, PMID 18238778, PMID 16460752, PMID 24549054, PMID 7772607, PMID 14702039, PMID 17974005